Exchange and demand reactions in Rhizobium johnstonii 3841
Subsystem of Rhizobium_leguminosarum_bv._viciae_3841_SEED_model (yw595/SEED), a genome-scale metabolic model of Rhizobium johnstonii 3841. It holds 100 reactions.

Boundary reactions, extracellular, both ways: BIOT; L-Methionine S-oxide; Phenylpropanoate; Urea; Thiamin; Na+_Na; met-L-ala-L; H2S2O3; Sorbitol; L-Isoleucine; Maltose; Ca2+; H2O; ala-L-glu-L; D-Glucose; chromate; gly-asp-L; Gly-Cys; Fumarate; Myristic acid; GLUM; gly-pro-L; L-Methionine; Sulfate; MOPS; Succinate; D-Fructose; Thyminose; L-Glutamate; Amylotriose; Gly-Phe; D-Ribose; ethanesulfonate; Ferrichrome; Sucrose; L-Aspartate; L-Valine; Gly-Tyr; Phosphate; Nitrite; NH3; Dulcose; L-Lysine; D-Methionine; Fe2+; Mn2+; Gly-Met; Mg_Mg; D-Mannose; ala-L-Thr-L; ocdca; D-Mannitol; H+; Taurine; Zn2+; Gly-Leu; Co2+; Gly-Gln; Xylose; L-Leucine; L-Proline; Ala-Leu; butanesulfonate; O2; Palmitate; Cu2+; methanesulfonate; Cd2+; Molybdate; Hg2+; CO2; Isethionate; Sulfoacetate; L-alanylglycine; K+; L-methionine R-oxide; Ala-His; Glycerol-3-phosphate; Spermidine; BET; Cl-; ala-L-asp-L; GLCN; gly-glu-L; TRHL; Maltohexaose; L-Malate; gly-asn-L; N-Acetyl-D-glucosamine; L-Arabinose; fe3; Putrescine; Nitrate; Pb; Cys-Gly; N-Acetyl-D-mannosamine; Ala-Gln; L-Cysteate; hexanesulfonate.
Boundary reactions, cytosol, both ways: Biomass.